Organism: Saccharomyces cerevisiae S288C
Source: YMDB

Reactions of these enzymes among the pathway's metabolites
1. PA(10:0/15:1(11Z)) + Hydrogen Ion + Cytidine triphosphate => Pyrophosphate + CDP-DG(10:0/15:1(11Z)); enzyme: Phosphatidate cytidylyltransferase (CDS1), Phosphatidate cytidylyltransferase, mitochondrial (TAM41)
2. CDP-DG(10:0/15:1(11Z)) + Glycerol 3-phosphate => PGP(16:0/16:0) + Hydrogen Ion + Cytidine monophosphate; enzyme: CDP-diacylglycerol--glycerol-3-phosphate 3-phosphatidyltransferase (PGS1)
3. PGP(16:0/16:0) + water => phosphate + PG(16:0/16:0); enzyme: Phosphatidylglycerophosphatase GEP4, mitochondrial (GEP4)
4. PG(16:0/16:0) + CDP-DG(15:1(9Z)/26:1(9Z)) => Cytidine monophosphate + Hydrogen Ion + CL(10:0/15:1(11Z)/15:1(9Z)/26:1(9Z)); enzyme: Cardiolipin synthase (CRD1)
5. CL(10:0/15:1(11Z)/15:1(9Z)/26:1(9Z)) => 1-MLCL(0:0/16:0/16:0/16:0); enzyme: Cld1p (N1P9W4)
6. 2-MLCL(16:0/16:0/16:0/0:0) => CL(10:0/15:1(11Z)/15:1(9Z)/26:1(9Z)); enzyme: Taz1p (N1NWI7)

Proteins
Probable 1-acyl-sn-glycerol-3-phosphate acyltransferase (SLC1, YDL052C, P33333); Glycerol-3-phosphate O-acyltransferase 1 (GPT1, YBL011W, P32784); Glycerol-3-phosphate O-acyltransferase 2 (GPT2, YKR067W, P36148); Lysophospholipid acyltransferase (ALE1, YOR175C, Q08548); CDP-diacylglycerol--glycerol-3-phosphate 3-phosphatidyltransferase (PGS1, YCL004W, P25578); Phosphatidate cytidylyltransferase (CDS1, YBR029C, P38221); Cardiolipin synthase (CRD1, YDL142C, Q07560); Lipase 5 (TGL5, YOR081C, Q12043); Lipase 4 (TGL4, YKR089C, P36165); Phosphatidylglycerophosphatase GEP4, mitochondrial (GEP4, YHR100C, P38812); Taz1p (N1NWI7); Cld1p (N1P9W4); Mitochondrial distribution and morphology protein 35 (MDM35, YKL053C-A, O60200); Mitochondrial distribution and morphology protein 10 (MDM10, YAL010C, P18409); Maintenance of mitochondrial morphology protein 1 (MMM1, YLL006W, P41800); Mitochondrial distribution and morphology protein 34 (MDM34, YGL219C, P53083); Phosphatidate cytidylyltransferase, mitochondrial (TAM41, YGR046W, P53230); Protein UPS1, mitochondrial (UPS1, YLR193C, Q05776); Lysophosphatidic acid:oleoyl-CoA acyltransferase 1 (LOA1, YPR139C, Q06508); Mitochondrial distribution and morphology protein 12 (MDM12, YOL009C, Q92328)

Metabolites
Coenzyme A; Glycerol 3-phosphate; Pyrophosphate; LPA(16:0/0:0); Cytidine triphosphate; Palmityl-CoA; Dihydroxyacetone phosphate; Cytidine monophosphate; NADPH; NADP; hexadec-2-enoyl-CoA; palmitoyl-CoA; hydron; water; phosphate; PA(16:0/16:1(9Z)); CL(10:0/15:1(11Z)/15:1(9Z)/26:1(9Z)); 1-MLCL(0:0/16:0/16:0/16:0); 2-MLCL(16:0/16:0/16:0/0:0); CDP-DG(10:0/15:1(11Z)); CDP-DG(15:1(9Z)/26:1(9Z)); PA(10:0/15:1(11Z)); PGP(16:0/16:0); PG(16:0/16:0); Glycerone phosphate

Pathway: Cardiolipin Biosynthesis CL(10:0/15:1(11Z)/15:1(9Z)/26:1(9Z)) (PW004928)